Cofactor and Prosthetic Group Biosynthesis in Candidatus Endolissoclinum faulkneri L5
Subsystem of KBase model GCF_000510265.1, a genome-scale metabolic model of Candidatus Endolissoclinum faulkneri L5. It holds 4 reactions and 2 genes.
The model file names no subsystems; reactions are grouped by the subsystem or pathway that their identifiers have in BiGG, VMH, KEGG or MetaCyc, so a group may be only a fragment of its pathway.

reaction | equation | compartment | EC | gene rule | PMID
2C-methyl-D-erythritol 2,4 cyclodiphosphate dehydratase | NADH + H+ + 2-C-methyl-D-erythritol2-4-cyclodiphosphate => H2O + NAD + 1-Hydroxy-2-methyl-2-butenyl 4-diphosphate | cytosol | - | P856_RS01985 | -
thiazole phosphate synthesis | ATP + L-Tyrosine + L-Cysteine + 1-deoxy-D-xylulose5-phosphate => H2O + CO2 + PPi + AMP + L-Alanine + 2 H+ + 4-Methyl-5--2-phosphoethyl-thiazole + 4-Hydroxy-benzylalcohol | cytosol | - | P856_RS00480 | -
S-adenosylmethione:2-demethylmenaquinone methyltransferase | S-Adenosyl-L-methionine + 2-Demethylmenaquinone 8 => S-Adenosyl-homocysteine + H+ + Menaquinone 8 | cytosol | - | - | -
protoporphyrinogen oxidase (anaerobic) | 3 Fumarate + ProtoporphyrinogenIX => 3 Succinate + Protoporphyrin | cytosol | 1.3.3.4 | - | -

Genes: P856_RS01985, P856_RS00480